Path2Models BMID000000140693: Sesquiterpenoid and triterpenoid biosynthesis
Organism: Roseiflexus sp. (strain RS-1)
3 reactions and 1 gene.
The model assigns no subsystems; reactions are grouped by the KEGG pathway of their KEGG reaction, so a group may be only a fragment of its pathway. Arrows are two-way because the pipeline did not curate directions.

reaction | equation | compartment | EC | gene rule | PMID
farnesyl-diphosphate:farnesyl-diphosphate farnesyltransferase | 2 Farnesyl diphosphate <=> diphosphate(3-) + presqualene diphosphate | intracellular | 2.5.1.-, 2.5.1.103, 2.5.1.21, 2.5.1.96 | MetaCyc_GH5Z_2146_MONOMER | -
presqualene-diphosphate diphosphate-lyase (reducing, squalene-forming) | H(+) + presqualene diphosphate + NADPH <=> diphosphate(3-) + squalene + NADP(+) | intracellular | 1.3.1.-, 1.3.1.96, 2.5.1.21 | MetaCyc_GH5Z_2146_MONOMER | -
2-trans,6-trans-farnesol:NADP+ 1-oxidoreductase | H(+) + (2E,6E)-farnesal + NADPH <=> (2E,6E)-farnesol + NADP(+) | intracellular | 1.1.1.216 | - | -